# Phenylalanine metabolism - Metallosphaera sedula MJ1HA
KEGG pathway memj00360
Organism: Metallosphaera sedula MJ1HA (Prokaryotes > Archaea > Thermoproteota > Metallosphaera)
Projected from a reference pathway through KEGG orthologs, so not all of it need apply to this organism.
Class: Metabolism > Amino acid metabolism

[Reactions]
trans-Cinnamate => cis-3-(3-Carboxyethenyl)-3,5-cyclohexadiene-1,2-diol. trans-Cinnamate + Oxygen + NADH + H+ <=> cis-3-(3-Carboxyethenyl)-3,5-cyclohexadiene-1,2-diol + NAD+ (R06783, EC 1.14.12.19). Catalysed by 3-phenylpropionate/trans-cinnamate dioxygenase ferredoxin reductase component: MJ1HA_0589.
Phenylacetic acid => Phenylacetyl-CoA. ATP + Phenylacetic acid + CoA <=> AMP + Diphosphate + Phenylacetyl-CoA (R02539, EC 6.2.1.30). Catalysed by phenylacetate-CoA ligase: MJ1HA_0482.
5-Carboxy-2-pentenoyl-CoA => (3S)-3-Hydroxyadipyl-CoA. 5-Carboxy-2-pentenoyl-CoA + H2O <=> (3S)-3-Hydroxyadipyl-CoA (R06942, EC 4.2.1.17). Catalysed by enoyl-CoA hydratase: MJ1HA_0478.
(3S)-3-Hydroxyadipyl-CoA => 3-Oxoadipyl-CoA. (3S)-3-Hydroxyadipyl-CoA + NAD+ <=> 3-Oxoadipyl-CoA + NADH + H+ (R06941, EC 1.1.1.157). Catalysed by 3-hydroxybutyryl-CoA dehydrogenase: MJ1HA_0483.
Phenylpropanoate => cis-3-(Carboxy-ethyl)-3,5-cyclo-hexadiene-1,2-diol. Phenylpropanoate + Oxygen + NADH + H+ <=> cis-3-(Carboxy-ethyl)-3,5-cyclo-hexadiene-1,2-diol + NAD+ (R06782, EC 1.14.12.19). Catalysed by 3-phenylpropionate/trans-cinnamate dioxygenase ferredoxin reductase component: MJ1HA_0589.
Phenylacetyl-CoA => Phenylacetic acid. Phenylacetyl-CoA + H2O <=> Phenylacetic acid + CoA (R09840, EC 3.1.2.-). Catalysed by acyl-CoA thioesterase: MJ1HA_0360.
Phenylpyruvate <=> L-Phenylalanine. L-Phenylalanine + 2-Oxoglutarate <=> Phenylpyruvate + L-Glutamate (R00694, EC 2.6.1.1, 2.6.1.9). Catalysed by aspartate aminotransferase: MJ1HA_1917; histidinol-phosphate aminotransferase: MJ1HA_2210, MJ1HA_2520.
